Fatty acid synthesis in Enterococcus faecalis B2488
Subsystem of AGORA2 Enterococcus faecalis B2488, a genome-scale metabolic model of Enterococcus faecalis B2488, version 2.01. It holds 109 reactions and 6 genes.

- 2-methylpropionyl-ACP,isobutyryl-ACP + H+ + Malonyl-[acyl-carrier protein] → 4-methyl-3-oxo-pentanoyl-ACP + acyl carrier protein + CO2 in the cytosol. 2-methylpropionyl-ACPmalonyl-[acyl-carrier-protein] C-acyltransferase (decarboxylating) (EC 2.3.1.41), encoded by (S9W_RS17650 or S9W_RS05605) and S9W_RS17675. MetaNetX MNXR47568.
- 4-methyl-3-oxo-pentanoyl-ACP + H+ + NADPH ⇌ 4-methyl-3-hydroxy-pentanoyl-ACP + NADP+ in the cytosol. 4-methyl-3-oxo-pentanoyl-ACPNADP+ oxidoreductase (EC 1.1.1.100), encoded by S9W_RS17655. MetaNetX MNXR27684.
- 3-methylbutanoyl-ACP,isovaleryl-ACP + H+ + Malonyl-[acyl-carrier protein] → 5-methyl-3-oxo-hexanoyl-ACP + acyl carrier protein + CO2 in the cytosol. 3-methylbutanoyl-ACPmalonyl-[acyl-carrier-protein] C-acyltransferase (decarboxylating) (EC 2.3.1.41), encoded by (S9W_RS17650 or S9W_RS05605) and S9W_RS17675. MetaNetX MNXR47561.
- 5-methyl-3-oxo-hexanoyl-ACP + H+ + NADPH ⇌ 5-methyl-3-hydroxy-hexanoyl-ACP + NADP+ in the cytosol. 5-methyl-3-oxo-hexanoyl-ACPNADP+ oxidoreductase (EC 1.1.1.100), encoded by S9W_RS17655. MetaNetX MNXR27659.
- 5-methyl-3-hydroxy-hexanoyl-ACP → 5-methyl-trans-hex-2-enoyl-ACP + H2O in the cytosol. 5-methyl-3-hydroxy-hexanoyl-ACP hydro-lyase (EC 4.2.1.59), no gene assigned. MetaNetX MNXR27660.
- 5-methyl-trans-hex-2-enoyl-ACP + H+ + NADH → 5-methyl-hexanoyl-ACP + NAD+ in the cytosol. 5-methyl-trans-hex-2-enoyl-ACPNAD+ oxidoreductase (A-specific) (EC 1.3.1.9), encoded by S9W_RS05600. MetaNetX MNXR27713.
- 5-methyl-hexanoyl-ACP + H+ + Malonyl-[acyl-carrier protein] → 7-methyl-3-oxo-octanoyl-ACP + acyl carrier protein + CO2 in the cytosol. 5-methyl-hexanoyl-ACPmalonyl-[acyl-carrier-protein] C-acyltransferase (decarboxylating) (EC 2.3.1.41), encoded by (S9W_RS05605 or S9W_RS17650) and S9W_RS17675. MetaNetX MNXR47562.
- 7-methyl-3-oxo-octanoyl-ACP + H+ + NADPH ⇌ 7-methyl-3-hydroxy-octanoyl-ACP + NADP+ in the cytosol. 7-methyl-3-oxo-octanoyl-ACPNADP+ oxidoreductase (EC 1.1.1.100), encoded by S9W_RS17655. MetaNetX MNXR27663.
- 7-methyl-3-hydroxy-octanoyl-ACP → 7-methyl-trans-oct-2-enoyl-ACP + H2O in the cytosol. 7-methyl-3-hydroxy-octanoyl-ACP hydro-lyase (EC 4.2.1.59), no gene assigned. MetaNetX MNXR27664.
- 7-methyl-trans-oct-2-enoyl-ACP + H+ + NADH → 7-methyl-octanoyl-ACP + NAD+ in the cytosol. 7-methyl-trans-oct-2-enoyl-ACPNAD+ oxidoreductase (A-specific) (EC 1.3.1.9), encoded by S9W_RS05600. MetaNetX MNXR27714.
- 7-methyl-octanoyl-ACP + H+ + Malonyl-[acyl-carrier protein] → 9-methyl-3-oxo-decanoyl-ACP + acyl carrier protein + CO2 in the cytosol. 7-methyl-octanoyl-ACPmalonyl-[acyl-carrier-protein] C-acyltransferase (decarboxylating) (EC 2.3.1.41), encoded by (S9W_RS05605 or S9W_RS17650) and S9W_RS17675. MetaNetX MNXR47563.
- 9-methyl-3-oxo-decanoyl-ACP + H+ + NADPH ⇌ 9-methyl-3-hydroxy-decanoyl-ACP + NADP+ in the cytosol. 9-methyl-3-oxo-decanoyl-ACPNADP+ oxidoreductase (EC 1.1.1.100), encoded by S9W_RS17655. MetaNetX MNXR27667.
- 9-methyl-3-hydroxy-decanoyl-ACP → 9-methyl-trans-dec-2-enoyl-ACP + H2O in the cytosol. 9-methyl-3-hydroxy-decanoyl-ACP hydro-lyase (EC 4.2.1.59), no gene assigned. MetaNetX MNXR27668.
- 9-methyl-trans-dec-2-enoyl-ACP + H+ + NADH → 9-methyl-decanoyl-ACP + NAD+ in the cytosol. 9-methyl-trans-dec-2-enoyl-ACPNAD+ oxidoreductase (A-specific) (EC 1.3.1.9), encoded by S9W_RS05600. MetaNetX MNXR27715.
- 9-methyl-decanoyl-ACP + H+ + Malonyl-[acyl-carrier protein] → 11-methyl-3-oxo-dodecanoyl-ACP + acyl carrier protein + CO2 in the cytosol. 9-methyl-decanoyl-ACPmalonyl-[acyl-carrier-protein] C-acyltransferase (decarboxylating) (EC 2.3.1.41), encoded by (S9W_RS05605 or S9W_RS17650) and S9W_RS17675. MetaNetX MNXR47564.
- 11-methyl-3-oxo-dodecanoyl-ACP + H+ + NADPH ⇌ 11-methyl-3-hydroxy-dodecanoyl-ACP + NADP+ in the cytosol. 11-methyl-3-oxo-dodecanoyl-ACPNADP+ oxidoreductase (EC 1.1.1.100), encoded by S9W_RS17655. MetaNetX MNXR27671.
- 11-methyl-3-hydroxy-dodecanoyl-ACP → 11-methyl-trans-dodec-2-enoyl-ACP + H2O in the cytosol. 11-methyl-3-hydroxy-dodecanoyl-ACP hydro-lyase (EC 4.2.1.59), no gene assigned. MetaNetX MNXR27672.
- 11-methyl-trans-dodec-2-enoyl-ACP + H+ + NADH → 11-methyl-dodecanoyl-ACP + NAD+ in the cytosol. 11-methyl-trans-dodec-2-enoyl-ACPNAD+ oxidoreductase (A-specific) (EC 1.3.1.9), encoded by S9W_RS05600. MetaNetX MNXR27716.
- 11-methyl-dodecanoyl-ACP + H+ + Malonyl-[acyl-carrier protein] → 13-methyl-3-oxo-tetra-decanoyl-ACP + acyl carrier protein + CO2 in the cytosol. 11-methyl-dodecanoyl-ACPmalonyl-[acyl-carrier-protein] C-acyltransferase (decarboxylating) (EC 2.3.1.41), encoded by S9W_RS17675 and (S9W_RS05605 or S9W_RS17650). MetaNetX MNXR47565.
- 13-methyl-3-oxo-tetra-decanoyl-ACP + H+ + NADPH ⇌ 13-methyl-3-hydroxy-tetra-decanoyl-ACP + NADP+ in the cytosol. 13-methyl-3-oxo-tetra-decanoyl-ACPNADP+ oxidoreductase (EC 1.1.1.100), encoded by S9W_RS17655. MetaNetX MNXR27675.
- 13-methyl-3-hydroxy-tetra-decanoyl-ACP → 13-methyl-trans-tetra-dec-2-enoyl-ACP + H2O in the cytosol. 13-methyl-3-hydroxy-tetra-decanoyl-ACP hydro-lyase (EC 4.2.1.59), no gene assigned. MetaNetX MNXR27676.
- 13-methyl-trans-tetra-dec-2-enoyl-ACP + H+ + NADH → 13-methyl-tetra-decanoyl-ACP + NAD+ in the cytosol. 13-methyl-trans-tetra-dec-2-enoyl-ACPNAD+ oxidoreductase (A-specific) (EC 1.3.1.9), encoded by S9W_RS05600. MetaNetX MNXR27717.
- 13-methyl-tetra-decanoyl-ACP + H+ + Malonyl-[acyl-carrier protein] → 15-methyl-3-oxo-hexa-decanoyl-ACP + acyl carrier protein + CO2 in the cytosol. 13-methyl-tetra-decanoyl-ACPmalonyl-[acyl-carrier-protein] C-acyltransferase (decarboxylating) (EC 2.3.1.41), encoded by S9W_RS17675 and (S9W_RS05605 or S9W_RS17650). MetaNetX MNXR47566.
- 15-methyl-3-oxo-hexa-decanoyl-ACP + H+ + NADPH ⇌ 15-methyl-3-hydroxy-hexa-decanoyl-ACP + NADP+ in the cytosol. 15-methyl-3-oxo-hexa-decanoyl-ACPNADP+ oxidoreductase (EC 1.1.1.100), encoded by S9W_RS17655. MetaNetX MNXR27679.
- 15-methyl-3-hydroxy-hexa-decanoyl-ACP → 15-methyl-trans-hexa-dec-2-enoyl-ACP + H2O in the cytosol. 15-methyl-3-hydroxy-hexa-decanoyl-ACP hydro-lyase (EC 4.2.1.59), no gene assigned. MetaNetX MNXR27680.
- 15-methyl-trans-hexa-dec-2-enoyl-ACP + H+ + NADH → 15-methyl-hexa-decanoyl-ACP + NAD+ in the cytosol. 15-methyl-trans-hexa-dec-2-enoyl-ACPNAD+ oxidoreductase (A-specific) (EC 1.3.1.9), encoded by S9W_RS05600. MetaNetX MNXR27718.
- 2-methylbutanoyl-ACP,2-methylbutyryl-ACP + H+ + Malonyl-[acyl-carrier protein] → 4-methyl-3-oxo-hexanoyl-ACP + acyl carrier protein + CO2 in the cytosol. 4-methyl-3-oxo-hexanoyl-ACPmalonyl-[acyl-carrier-protein] C-acyltransferase (decarboxylating) (EC 2.3.1.41), encoded by S9W_RS17675 and (S9W_RS17650 or S9W_RS05605). MetaNetX MNXR47554.
- 4-methyl-3-oxo-hexanoyl-ACP + H+ + NADPH ⇌ 4-methyl-3-hydroxy-hexanoyl-ACP + NADP+ in the cytosol. 4-methyl-3-oxo-hexanoyl-ACPNADP+ oxidoreductase (EC 1.1.1.100), encoded by S9W_RS17655. MetaNetX MNXR27634.
- 4-methyl-3-hydroxy-hexanoyl-ACP → 4-methyl-trans-hex-2-enoyl-ACP + H2O in the cytosol. 4-methyl-3-hydroxy-hexanoyl-ACP hydro-lyase (EC 4.2.1.59), no gene assigned. MetaNetX MNXR27635.
- 4-methyl-trans-hex-2-enoyl-ACP + H+ + NADH → 4-methyl-hexanoyl-ACP + NAD+ in the cytosol. 4-methyl-trans-hex-2-enoyl-ACPNAD+ oxidoreductase (A-specific) (EC 1.3.1.9), encoded by S9W_RS05600. MetaNetX MNXR27707.
- 4-methyl-hexanoyl-ACP + H+ + Malonyl-[acyl-carrier protein] → 6-methyl-3-oxo-octanoyl-ACP + acyl carrier protein + CO2 in the cytosol. 4-methyl-hexanoyl-ACPmalonyl-[acyl-carrier-protein] C-acyltransferase (decarboxylating) (EC 2.3.1.41), encoded by (S9W_RS17650 or S9W_RS05605) and S9W_RS17675. MetaNetX MNXR47555.
- 6-methyl-3-oxo-octanoyl-ACP + H+ + NADPH ⇌ 6-methyl-3-hydroxy-octanoyl-ACP + NADP+ in the cytosol. 6-methyl-3-oxo-octanoyl-ACPNADP+ oxidoreductase (EC 1.1.1.100), encoded by S9W_RS17655. MetaNetX MNXR27638.
- 6-methyl-3-hydroxy-octanoyl-ACP → 6-methyl-trans-oct-2-enoyl-ACP + H2O in the cytosol. 6-methyl-3-hydroxy-octanoyl-ACP hydro-lyase (EC 4.2.1.59), no gene assigned. MetaNetX MNXR27639.
- 6-methyl-trans-oct-2-enoyl-ACP + H+ + NADH → 6-methyl-octanoyl-ACP + NAD+ in the cytosol. 6-methyl-trans-oct-2-enoyl-ACPNAD+ oxidoreductase (A-specific) (EC 1.3.1.9), encoded by S9W_RS05600. MetaNetX MNXR27708.
- 6-methyl-octanoyl-ACP + H+ + Malonyl-[acyl-carrier protein] → 8-methyl-3-oxo-decanoyl-ACP + acyl carrier protein + CO2 in the cytosol. 6-methyl-octanoyl-ACPmalonyl-[acyl-carrier-protein] C-acyltransferase (decarboxylating) (EC 2.3.1.41), encoded by S9W_RS17675 and (S9W_RS05605 or S9W_RS17650). MetaNetX MNXR47556.
- 8-methyl-3-oxo-decanoyl-ACP + H+ + NADPH ⇌ 8-methyl-3-hydroxy-decanoyl-ACP + NADP+ in the cytosol. 8-methyl-3-oxo-decanoyl-ACPNADP+ oxidoreductase (EC 1.1.1.100), encoded by S9W_RS17655. MetaNetX MNXR27642.
- 8-methyl-3-hydroxy-decanoyl-ACP → 8-methyl-trans-dec-2-enoyl-ACP + H2O in the cytosol. 8-methyl-3-hydroxy-decanoyl-ACP hydro-lyase (EC 4.2.1.59), no gene assigned. MetaNetX MNXR27643.
- 8-methyl-trans-dec-2-enoyl-ACP + H+ + NADH → 8-methyl-decanoyl-ACP + NAD+ in the cytosol. 8-methyl-trans-dec-2-enoyl-ACPNAD+ oxidoreductase (A-specific) (EC 1.3.1.9), encoded by S9W_RS05600. MetaNetX MNXR27709.
- 8-methyl-decanoyl-ACP + H+ + Malonyl-[acyl-carrier protein] → 10-methyl-3-oxo-dodecanoyl-ACP + acyl carrier protein + CO2 in the cytosol. 8-methyl-decanoyl-ACPmalonyl-[acyl-carrier-protein] C-acyltransferase (decarboxylating) (EC 2.3.1.41), encoded by (S9W_RS17650 or S9W_RS05605) and S9W_RS17675. MetaNetX MNXR47557.
- 10-methyl-3-oxo-dodecanoyl-ACP + H+ + NADPH ⇌ 10-methyl-3-hydroxy-dodecanoyl-ACP + NADP+ in the cytosol. 10-methyl-3-oxo-dodecanoyl-ACPNADP+ oxidoreductase (EC 1.1.1.100), encoded by S9W_RS17655. MetaNetX MNXR27646.
- 10-methyl-3-hydroxy-dodecanoyl-ACP → 10-methyl-trans-dodec-2-enoyl-ACP + H2O in the cytosol. 10-methyl-3-hydroxy-dodecanoyl-ACP hydro-lyase (EC 4.2.1.59), no gene assigned. MetaNetX MNXR27647.
- 10-methyl-trans-dodec-2-enoyl-ACP + H+ + NADH → 10-methyl-dodecanoyl-ACP + NAD+ in the cytosol. 10-methyl-trans-dodec-2-enoyl-ACPNAD+ oxidoreductase (A-specific) (EC 1.3.1.9), encoded by S9W_RS05600. MetaNetX MNXR27710.
- 10-methyl-dodecanoyl-ACP + H+ + Malonyl-[acyl-carrier protein] → 12-methyl-3-oxo-tetra-decanoyl-ACP + acyl carrier protein + CO2 in the cytosol. 10-methyl-dodecanoyl-ACPmalonyl-[acyl-carrier-protein] C-acyltransferase (decarboxylating) (EC 2.3.1.41), encoded by (S9W_RS05605 or S9W_RS17650) and S9W_RS17675. MetaNetX MNXR47558.
- 12-methyl-3-oxo-tetra-decanoyl-ACP + H+ + NADPH ⇌ 12-methyl-3-hydroxy-tetra-decanoyl-ACP + NADP+ in the cytosol. 12-methyl-3-oxo-tetra-decanoyl-ACPNADP+ oxidoreductase (EC 1.1.1.100), encoded by S9W_RS17655. MetaNetX MNXR27650.
- 12-methyl-3-hydroxy-tetra-decanoyl-ACP → 12-methyl-trans-tetra-dec-2-enoyl-ACP + H2O in the cytosol. 12-methyl-3-hydroxy-tetra-decanoyl-ACP hydro-lyase (EC 4.2.1.59), no gene assigned. MetaNetX MNXR27651.
- 12-methyl-trans-tetra-dec-2-enoyl-ACP + H+ + NADH → 12-methyl-tetra-decanoyl-ACP + NAD+ in the cytosol. 12-methyl-trans-tetra-dec-2-enoyl-ACPNAD+ oxidoreductase (A-specific) (EC 1.3.1.9), encoded by S9W_RS05600. MetaNetX MNXR27711.
- 12-methyl-tetra-decanoyl-ACP + H+ + Malonyl-[acyl-carrier protein] → 14-methyl-3-oxo-hexa-decanoyl-ACP + acyl carrier protein + CO2 in the cytosol. 12-methyl-tetra-decanoyl-ACPmalonyl-[acyl-carrier-protein] C-acyltransferase (decarboxylating) (EC 2.3.1.41), encoded by S9W_RS17675 and (S9W_RS17650 or S9W_RS05605). MetaNetX MNXR47559.
- 14-methyl-3-oxo-hexa-decanoyl-ACP + H+ + NADPH ⇌ 14-methyl-3-hydroxy-hexa-decanoyl-ACP + NADP+ in the cytosol. 14-methyl-3-oxo-hexa-decanoyl-ACPNADP+ oxidoreductase (EC 1.1.1.100), encoded by S9W_RS17655. MetaNetX MNXR27654.
- 14-methyl-3-hydroxy-hexa-decanoyl-ACP → 14-methyl-trans-hexa-dec-2-enoyl-ACP + H2O in the cytosol. 14-methyl-3-hydroxy-hexa-decanoyl-ACP hydro-lyase (EC 4.2.1.59), no gene assigned. MetaNetX MNXR27655.
- 14-methyl-trans-hexa-dec-2-enoyl-ACP + H+ + NADH → 14-methyl-hexa-decanoyl-ACP + NAD+ in the cytosol. 14-methyl-trans-hexa-dec-2-enoyl-ACPNAD+ oxidoreductase (A-specific) (EC 1.3.1.9), encoded by S9W_RS05600. MetaNetX MNXR27712.
- 10-methyl-trans-undec-2-enoyl-ACP + H+ + NADH → 10-methyl-undecanoyl-ACP + NAD+ in the cytosol. 10-methyl-trans-undec-2-enoyl-ACPNAD+ oxidoreductase (A-specific) (EC 1.3.1.9), encoded by S9W_RS05600. MetaNetX MNXR27722.
- 10-methyl-undecanoyl-ACP + H+ + Malonyl-[acyl-carrier protein] → 12-methyl-3-oxo-tridecanoyl-ACP + acyl carrier protein + CO2 in the cytosol. 10-methyl-undecanoyl-ACPmalonyl-[acyl-carrier-protein] C-acyltransferase (decarboxylating) (EC 2.3.1.41), encoded by (S9W_RS05605 or S9W_RS17650) and S9W_RS17675. MetaNetX MNXR47572.
- 12-methyl-3-oxo-tridecanoyl-ACP + H+ + NADPH ⇌ 12-methyl-3-hydroxy-tridecanoyl-ACP + NADP+ in the cytosol. 12-methyl-3-oxo-tridecanoyl-ACPNADP+ oxidoreductase (EC 1.1.1.100), encoded by S9W_RS17655. MetaNetX MNXR27700.
- 12-methyl-trans-tridec-2-enoyl-ACP + H+ + NADH → 12-methyl-tridecanoyl-ACP + NAD+ in the cytosol. 12-methyl-trans-tridec-2-enoyl-ACPNAD+ oxidoreductase (A-specific) (EC 1.3.1.9), encoded by S9W_RS05600. MetaNetX MNXR27723.
- 12-methyl-tridecanoyl-ACP + H+ + Malonyl-[acyl-carrier protein] → 14-methyl-3-oxo-pentadecanoyl-ACP + acyl carrier protein + CO2 in the cytosol. 12-methyl-tridecanoyl-ACPmalonyl-[acyl-carrier-protein] C-acyltransferase (decarboxylating) (EC 2.3.1.41), encoded by S9W_RS17675 and (S9W_RS05605 or S9W_RS17650). MetaNetX MNXR47573.
- 14-methyl-3-oxo-pentadecanoyl-ACP + H+ + NADPH ⇌ 14-methyl-3-hydroxy-pentadecanoyl-ACP + NADP+ in the cytosol. 14-methyl-3-oxo-pentadecanoyl-ACPNADP+ oxidoreductase (EC 1.1.1.100), encoded by S9W_RS17655. MetaNetX MNXR27704.
- 14-methyl-trans-pentadec-2-enoyl-ACP + H+ + NADH → 14-methyl-pentadecanoyl-ACP + NAD+ in the cytosol. 14-methyl-trans-pentadec-2-enoyl-ACPNAD+ oxidoreductase (A-specific) (EC 1.3.1.9), encoded by S9W_RS05600. MetaNetX MNXR27724.
- 4-methyl-trans-pent-2-enoyl-ACP + H+ + NADH → 4-methyl-pentanoyl-ACP + NAD+ in the cytosol. 4-methyl-trans-pent-2-enoyl-ACPNAD+ oxidoreductase (A-specific) (EC 1.3.1.9), encoded by S9W_RS05600. MetaNetX MNXR27719.
- 4-methyl-pentanoyl-ACP + H+ + Malonyl-[acyl-carrier protein] → 6-methyl-3-oxo-heptanoyl-ACP + acyl carrier protein + CO2 in the cytosol. 4-methyl-pentanoyl-ACPmalonyl-[acyl-carrier-protein] C-acyltransferase (decarboxylating) (EC 2.3.1.41), encoded by S9W_RS17675 and (S9W_RS17650 or S9W_RS05605). MetaNetX MNXR47569.
- 6-methyl-3-oxo-heptanoyl-ACP + H+ + NADPH ⇌ 6-methyl-3-hydroxy-heptanoyl-ACP + NADP+ in the cytosol. 6-methyl-3-oxo-heptanoyl-ACPNADP+ oxidoreductase (EC 1.1.1.100), encoded by S9W_RS17655. MetaNetX MNXR27688.
- 6-methyl-trans-hept-2-enoyl-ACP + H+ + NADH → 6-methyl-heptanoyl-ACP + NAD+ in the cytosol. 6-methyl-trans-hept-2-enoyl-ACPNAD+ oxidoreductase (A-specific) (EC 1.3.1.9), encoded by S9W_RS05600. MetaNetX MNXR27720.
- 6-methyl-heptanoyl-ACP + H+ + Malonyl-[acyl-carrier protein] → 8-methyl-3-oxo-nonanoyl-ACP + acyl carrier protein + CO2 in the cytosol. 6-methyl-heptanoyl-ACPmalonyl-[acyl-carrier-protein] C-acyltransferase (decarboxylating) (EC 2.3.1.41), encoded by S9W_RS17675 and (S9W_RS17650 or S9W_RS05605). MetaNetX MNXR47570.
- 8-methyl-3-oxo-nonanoyl-ACP + H+ + NADPH ⇌ 8-methyl-3-hydroxy-nonanoyl-ACP + NADP+ in the cytosol. 8-methyl-3-oxo-nonanoyl-ACPNADP+ oxidoreductase (EC 1.1.1.100), encoded by S9W_RS17655. MetaNetX MNXR27692.
- 8-methyl-trans-non-2-enoyl-ACP + H+ + NADH → 8-methyl-nonanoyl-ACP + NAD+ in the cytosol. 8-methyl-trans-non-2-enoyl-ACPNAD+ oxidoreductase (A-specific) (EC 1.3.1.9), encoded by S9W_RS05600. MetaNetX MNXR27721.
- 8-methyl-nonanoyl-ACP + H+ + Malonyl-[acyl-carrier protein] → 10-methyl-3-oxo-undecanoyl-ACP + acyl carrier protein + CO2 in the cytosol. 8-methyl-nonanoyl-ACPmalonyl-[acyl-carrier-protein] C-acyltransferase (decarboxylating) (EC 2.3.1.41), encoded by (S9W_RS05605 or S9W_RS17650) and S9W_RS17675. MetaNetX MNXR47571.
- 10-methyl-3-oxo-undecanoyl-ACP + H+ + NADPH ⇌ 10-methyl-3-hydroxy-undecanoyl-ACP + NADP+ in the cytosol. 10-methyl-3-oxo-undecanoyl-ACPNADP+ oxidoreductase (EC 1.1.1.100), encoded by S9W_RS17655. MetaNetX MNXR27696.
- ATP + CoA + tetradecanoate (n-C14:0) → AMP + Diphosphate + Tetradecanoyl-CoA (n-C14:0CoA) in the cytosol. Fatty-Acid- Coenzyme A Ligase (Tetradecanoate) (EC 6.2.1.3), encoded by S9W_RS06415.
- ATP + CoA + Hexadecanoate (n-C16:0) → AMP + Palmitoyl-CoA (n-C16:0CoA) + Diphosphate in the cytosol. C160 Fatty Acid Activation (EC 6.2.1.3), encoded by S9W_RS06415.
- ATP + CoA + Hexadecenoate (n-C16:1) ⇌ AMP + Hexadecenoyl-CoA (n-C16:1CoA) + Diphosphate in the cytosol. Fatty-Acid- Coenzyme A Ligase (Hexadecenoate), encoded by S9W_RS06415. MetaNetX MNXR99156.
- ATP + CoA + octadecanoate (n-C18:0) → AMP + Diphosphate + Stearoyl-CoA (n-C18:0CoA) in the cytosol. C180 Fatty Acid Activation (EC 6.2.1.3), encoded by S9W_RS06415.
- ATP + CoA + octadecenoate (n-C18:1) → AMP + Octadecenoyl-CoA (n-C18:1CoA) + Diphosphate in the cytosol. C181 Fatty Acid Activation (EC 6.2.1.3), encoded by S9W_RS06415.
- ATP + CoA + Fatty acid (Anteiso-C15:0) ⇌ fa4coa,Anteiso-C15:0 CoA Anteisopentadecanoyl-CoA + AMP + Diphosphate in the cytosol. fatty-acid--CoA ligase (ANTEISO15) (EC 6.2.1.3), encoded by S9W_RS06415. MetaNetX MNXR27602.
- ATP + CoA + Fatty acid (Anteiso-C17:0) ⇌ fa12coa,Anteiso-C17:0 CoA Anteisoheptadecanoyl-CoA + AMP + Diphosphate in the cytosol. fatty-acid--CoA ligase (ANTEISO17) (EC 6.2.1.3), encoded by S9W_RS06415. MetaNetX MNXR27605.
- ATP + CoA + Fatty acid (Iso-C14:0) ⇌ AMP + fa1coa,Iso-C14:0 CoA Isotetradecanoyl-CoA + Diphosphate in the cytosol. fatty-acid--CoA ligase (ISO14) (EC 6.2.1.3), encoded by S9W_RS06415. MetaNetX MNXR27601.
- ATP + CoA + Fatty acid (Iso-C15:0) ⇌ AMP + fa3coa,Iso-C15:0 CoA Isopentadecanoyl-CoA + Diphosphate in the cytosol. fatty-acid--CoA ligase (ISO15) (EC 6.2.1.3), encoded by S9W_RS06415. MetaNetX MNXR27603.
- ATP + CoA + Fatty acid (iso-C16:0) ⇌ AMP + fa6coa,Iso-C16:0 CoA Isohexadecanoyl-CoA + Diphosphate in the cytosol. fatty-acid--CoA ligase (ISO16) (EC 6.2.1.3), encoded by S9W_RS06415. MetaNetX MNXR27604.
- ATP + CoA + Fatty acid (Iso-C17:0) ⇌ AMP + fa11coa, Iso-C17:0 CoA Isoheptadecanoyl-CoA + Diphosphate in the cytosol. fatty-acid--CoA ligase (ISO17) (EC 6.2.1.3), encoded by S9W_RS06415. MetaNetX MNXR27606.
- Acetyl-ACP + H+ + Malonyl-[acyl-carrier protein] → acyl carrier protein + Acetoacetyl-ACP + CO2 in the cytosol. beta-ketoacyl-ACP synthase (EC 2.3.1.41), encoded by S9W_RS17675 and (S9W_RS05605 or S9W_RS17650). MetaNetX MNXR83172.
- Acetoacetyl-ACP + H+ + NADPH ⇌ (3R)-3-Hydroxyacyl-[acyl-carrier protein] + NADP+ in the cytosol. 3-oxoacyl-[acyl-carrier-protein] reductase (n-C4:0) (EC 1.1.1.100), encoded by S9W_RS17655. MetaNetX MNXR74285.
- (3R)-3-Hydroxyacyl-[acyl-carrier protein] → But-2-enoyl-[acyl-carrier protein] + H2O in the cytosol. 3-hydroxyacyl-[acyl-carrier-protein] dehydratase (n-C4:0) (EC 4.2.1.59), no gene assigned. MetaNetX MNXR71008.
- But-2-enoyl-[acyl-carrier protein] + H+ + NADH → Butyryl-ACP (n-C4:0ACP) + NAD+ in the cytosol. enoyl-[acyl-carrier-protein] reductase (NADH) (n-C4:0) (EC 1.3.1.9), encoded by S9W_RS05600.
- Butyryl-ACP (n-C4:0ACP) + H+ + Malonyl-[acyl-carrier protein] → 3-Oxohexanoyl-[acyl-carrier protein] + acyl carrier protein + CO2 in the cytosol. 3-oxoacyl-[acyl-carrier-protein] synthase (n-C6:0) (EC 2.3.1.41), encoded by S9W_RS17675 and (S9W_RS17650 or S9W_RS05605). MetaNetX MNXR81385.
- 3-Oxohexanoyl-[acyl-carrier protein] + H+ + NADPH ⇌ (R)-3-Hydroxyhexanoyl-[acyl-carrier protein] + NADP+ in the cytosol. 3-oxoacyl-[acyl-carrier-protein] reductase (n-C6:0) (EC 1.1.1.100), encoded by S9W_RS17655. MetaNetX MNXR68190.
- (R)-3-Hydroxyhexanoyl-[acyl-carrier protein] → H2O + trans-Hex-2-enoyl-[acyl-carrier protein] in the cytosol. 3-hydroxyacyl-[acyl-carrier-protein] dehydratase (n-C6:0) (EC 4.2.1.59), no gene assigned. MetaNetX MNXR68177.
- H+ + NADH + trans-Hex-2-enoyl-[acyl-carrier protein] → Hexanoyl-ACP (n-C6:0ACP) + NAD+ in the cytosol. enoyl-[acyl-carrier-protein] reductase (NADH) (n-C6:0) (EC 1.3.1.9), encoded by S9W_RS05600. MetaNetX MNXR68780.
- H+ + Hexanoyl-ACP (n-C6:0ACP) + Malonyl-[acyl-carrier protein] → 3-Oxooctanoyl-[acyl-carrier protein] + acyl carrier protein + CO2 in the cytosol. 3-oxoacyl-[acyl-carrier-protein] synthase (n-C8:0) (EC 2.3.1.41), encoded by (S9W_RS17650 or S9W_RS05605) and S9W_RS17675. MetaNetX MNXR81386.
- 3-Oxooctanoyl-[acyl-carrier protein] + H+ + NADPH ⇌ (R)-3-Hydroxyoctanoyl-[acyl-carrier protein] + NADP+ in the cytosol. 3-oxoacyl-[acyl-carrier-protein] reductase (n-C8:0) (EC 1.1.1.100), encoded by S9W_RS17655. MetaNetX MNXR68191.
- (R)-3-Hydroxyoctanoyl-[acyl-carrier protein] → H2O + trans-Oct-2-enoyl-[acyl-carrier protein] in the cytosol. 3-hydroxyacyl-[acyl-carrier-protein] dehydratase (n-C8:0) (EC 4.2.1.59), no gene assigned. MetaNetX MNXR68178.
- H+ + NADH + trans-Oct-2-enoyl-[acyl-carrier protein] → NAD+ + Octanoyl-ACP (n-C8:0ACP) in the cytosol. enoyl-[acyl-carrier-protein] reductase (NADH) (n-C8:0) (EC 1.3.1.9), encoded by S9W_RS05600. MetaNetX MNXR68782.
- H+ + Malonyl-[acyl-carrier protein] + Octanoyl-ACP (n-C8:0ACP) → 3-Oxodecanoyl-[acyl-carrier protein] + acyl carrier protein + CO2 in the cytosol. 3-oxoacyl-[acyl-carrier-protein] synthase (n-C10:0) (EC 2.3.1.41), encoded by (S9W_RS05605 or S9W_RS17650) and S9W_RS17675. MetaNetX MNXR81380.
- 3-Oxodecanoyl-[acyl-carrier protein] + H+ + NADPH ⇌ (R)-3-Hydroxydecanoyl-[acyl-carrier protein] + NADP+ in the cytosol. 3-oxoacyl-[acyl-carrier-protein] reductase (n-C10:0) (EC 1.1.1.100), encoded by S9W_RS17655. MetaNetX MNXR68183.
- (R)-3-Hydroxydecanoyl-[acyl-carrier protein] → H2O + trans-Dec-2-enoyl-[acyl-carrier protein] in the cytosol. 3-hydroxyacyl-[acyl-carrier-protein] dehydratase (n-C10:0) (EC 4.2.1.59), no gene assigned. MetaNetX MNXR68167.
- H+ + NADH + trans-Dec-2-enoyl-[acyl-carrier protein] → Decanoyl-ACP (n-C10:0ACP) + NAD+ in the cytosol. enoyl-[acyl-carrier-protein] reductase (NADH) (n-C10:0) (EC 1.3.1.9), encoded by S9W_RS05600. MetaNetX MNXR68768.
- Decanoyl-ACP (n-C10:0ACP) + H+ + Malonyl-[acyl-carrier protein] → 3-Oxododecanoyl-[acyl-carrier protein] + acyl carrier protein + CO2 in the cytosol. 3-oxoacyl-[acyl-carrier-protein] synthase (n-C12:0) (EC 2.3.1.41), encoded by (S9W_RS17650 or S9W_RS05605) and S9W_RS17675. MetaNetX MNXR81381.
- 3-Oxododecanoyl-[acyl-carrier protein] + H+ + NADPH ⇌ (R)-3-Hydroxydodecanoyl-[acyl-carrier protein] + NADP+ in the cytosol. 3-oxoacyl-[acyl-carrier-protein] reductase (n-C12:0) (EC 1.1.1.100), encoded by S9W_RS17655. MetaNetX MNXR68184.
- (R)-3-Hydroxydodecanoyl-[acyl-carrier protein] → H2O + trans-Dodec-2-enoyl-[acyl-carrier protein] in the cytosol. 3-hydroxyacyl-[acyl-carrier-protein] dehydratase (n-C12:0) (EC 4.2.1.59), no gene assigned. MetaNetX MNXR68168.
- H+ + NADH + trans-Dodec-2-enoyl-[acyl-carrier protein] → Dodecanoyl-ACP (n-C12:0ACP) + NAD+ in the cytosol. enoyl-[acyl-carrier-protein] reductase (NADH) (n-C12:0) (EC 1.3.1.9), encoded by S9W_RS05600. MetaNetX MNXR68770.
- Dodecanoyl-ACP (n-C12:0ACP) + H+ + Malonyl-[acyl-carrier protein] → 3-Oxotetradecanoyl-[acyl-carrier protein] + acyl carrier protein + CO2 in the cytosol. 3-oxoacyl-[acyl-carrier-protein] synthase (n-C14:0) (EC 2.3.1.41), encoded by S9W_RS17675 and (S9W_RS17650 or S9W_RS05605). MetaNetX MNXR81382.
- 3-Oxotetradecanoyl-[acyl-carrier protein] + H+ + NADPH ⇌ (R)-3-Hydroxytetradecanoyl-[acyl-carrier protein] + NADP+ in the cytosol. 3-oxoacyl-[acyl-carrier-protein] reductase (n-C14:0) (EC 1.1.1.100), encoded by S9W_RS17655. MetaNetX MNXR68185.
- (R)-3-Hydroxytetradecanoyl-[acyl-carrier protein] → H2O + trans-Tetradec-2-enoyl-[acyl-carrier protein] in the cytosol. 3-hydroxyacyl-[acyl-carrier-protein] dehydratase (n-C14:0) (EC 4.2.1.59), no gene assigned. MetaNetX MNXR68170.
- H+ + NADH + trans-Tetradec-2-enoyl-[acyl-carrier protein] → Myristoyl-ACP (n-C14:0ACP) + NAD+ in the cytosol. enoyl-[acyl-carrier-protein] reductase (NADH) (n-C14:0) (EC 1.3.1.9), encoded by S9W_RS05600. MetaNetX MNXR68773.
- H+ + Malonyl-[acyl-carrier protein] + Myristoyl-ACP (n-C14:0ACP) → 3-Oxohexadecanoyl-[acyl-carrier protein] + acyl carrier protein + CO2 in the cytosol. 3-oxoacyl-[acyl-carrier-protein] synthase (n-C16:0) (EC 2.3.1.41), encoded by (S9W_RS17650 or S9W_RS05605) and S9W_RS17675. MetaNetX MNXR81383.
- 3-Oxohexadecanoyl-[acyl-carrier protein] + H+ + NADPH ⇌ R-3-hydroxypalmitoyl-[acyl-carrier protein] + NADP+ in the cytosol. 3-oxoacyl-[acyl-carrier-protein] reductase (n-C16:0) (EC 1.1.1.100), encoded by S9W_RS17655. MetaNetX MNXR68186.
- R-3-hydroxypalmitoyl-[acyl-carrier protein] → H2O + trans-Hexadec-2-enoyl-[acyl-carrier protein] in the cytosol. 3-hydroxyacyl-[acyl-carrier-protein] dehydratase (n-C16:0) (EC 4.2.1.59), no gene assigned. MetaNetX MNXR68172.
- H+ + NADH + trans-Hexadec-2-enoyl-[acyl-carrier protein] → NAD+ + Palmitoyl-ACP (n-C16:0ACP) in the cytosol. enoyl-[acyl-carrier-protein] reductase (NADH) (n-C16:0) (EC 1.3.1.9), encoded by S9W_RS05600. MetaNetX MNXR74372.
- H+ + Malonyl-[acyl-carrier protein] + Palmitoyl-ACP (n-C16:0ACP) → 3-Oxooctadecanoyl-[acyl-carrier protein] + acyl carrier protein + CO2 in the cytosol. 3-oxoacyl-[acyl-carrier-protein] synthase (n-C18:0) (EC 2.3.1.41), encoded by (S9W_RS05605 or S9W_RS17650) and S9W_RS17675. MetaNetX MNXR79893.
- 3-Oxooctadecanoyl-[acyl-carrier protein] + H+ + NADPH ⇌ (R)-3-Hydroxyoctadecanoyl-[acyl-carrier protein] + NADP+ in the cytosol. 3-oxoacyl-[acyl-carrier-protein] reductase (n-C18:0) (EC 1.1.1.100), encoded by S9W_RS17655. MetaNetX MNXR27735.
- (R)-3-Hydroxyoctadecanoyl-[acyl-carrier protein] → H2O + trans-octadec-2-enoyl-[acyl-carrier protein] in the cytosol. 3-hydroxyacyl-[acyl-carrier-protein] dehydratase (n-C18:0) (EC 4.2.1.59), no gene assigned. MetaNetX MNXR27736.
- H+ + NADH + trans-octadec-2-enoyl-[acyl-carrier protein] → NAD+ + Octadecanoyl-ACP (n-C18:0ACP) in the cytosol. enoyl-[acyl-carrier-protein] reductase (NADH) (n-C18:0) (EC 1.3.1.9), encoded by S9W_RS05600. MetaNetX MNXR27738.

Genes: S9W_RS17655, S9W_RS05605, S9W_RS17650, S9W_RS17675, S9W_RS05600, S9W_RS06415